One subsystem of AGORA2 Streptococcus sanguinis SK408, a genome-scale metabolic model of Streptococcus sanguinis SK408, version 2.01: 33 reactions and 46 genes.

- H2O + Salicin 6-phosphate -> 2-(Hydroxymethyl)phenol + D-Glucose 6-phosphate in the cytosol. 6-phospho-beta-glucosidase (EC 3.2.1.86), encoded by HMPREF9391_RS01330 or DQM63_RS09575 [WP_002903334.1] or WP_023916817.1 or HMPREF9391_RS01405. MetaNetX MNXR68225.
- D-Glucose 6-phosphate <-> beta-D-glucose 6-phosphate in the cytosol. alpha-D-Glucose 6-phosphate ketol-isomerase (EC 5.3.1.9), encoded by HMPREF9391_RS03635 or WP_002917809.1. MetaNetX MNXR69084.
- beta-D-glucose 6-phosphate <-> D-Fructose 6-phosphate in the cytosol. beta-D-Glucose 6-phosphate ketol-isomerase (EC 5.3.1.9), encoded by HMPREF9391_RS03635 or WP_002917809.1. MetaNetX MNXR82946.
- ATP + D-Fructose 6-phosphate -> ADP + D-Fructose 1,6-bisphosphate + H+ in the cytosol. Phosphofructokinase (EC 2.7.1.11), encoded by 888818.3.989_22.peg. MetaNetX MNXR102507.
- D-Fructose 1,6-bisphosphate <-> Dihydroxyacetone phosphate + Glyceraldehyde 3-phosphate in the cytosol. Fructose-Bisphosphate Aldolase (EC 4.1.2.13), encoded by 888818.3.1837_5.peg. Rhea 14732; KEGG R01068; MetaNetX MNXR99459.
- Dihydroxyacetone phosphate <-> Glyceraldehyde 3-phosphate in the cytosol. Triose-Phosphate Isomerase (EC 5.3.1.1), encoded by 888818.3.978_45.peg. KEGG R01015; MetaNetX MNXR104918.
- Glyceraldehyde 3-phosphate + H2O + NADP+ -> 3-Phospho-D-glycerate + 2 H+ + NADPH in the cytosol. glyceraldehyde-3-phosphate dehydrogenase (NADP+) irreversible, encoded by HMPREF9391_RS06275.
- 3-Phospho-D-glycerate + ATP <-> 3-Phospho-D-glyceroyl phosphate + ADP in the cytosol. Phosphoglycerate Kinase (EC 2.7.2.3), encoded by 888818.3.1623_30.peg. Rhea 14804; KEGG R01512; MetaNetX MNXR102538.
- Glyceraldehyde 3-phosphate + NAD+ + phosphate <-> 3-Phospho-D-glyceroyl phosphate + H+ + NADH in the cytosol. Glyceraldehyde-3-Phosphate Dehydrogenase (EC 1.2.1.12, 1.2.1.59), no gene assigned. Rhea 10303; KEGG R01061; MetaNetX MNXR100040.
- Glyceraldehyde 3-phosphate + NADP+ + phosphate <-> 3-Phospho-D-glyceroyl phosphate + H+ + NADPH in the cytosol. D-Glyceraldehyde-3-phosphate:NADP+ oxidoreductase(phosphorylating) (EC 1.2.1.13, 1.2.1.59), encoded by 888818.3.1071_12.peg. MetaNetX MNXR50925.
- D-Glycerate 2-phosphate <-> 3-Phospho-D-glycerate in the cytosol. Phosphoglycerate Mutase (EC 5.4.2.1, 5.4.2.11, 5.4.2.12), encoded by 888818.3.1145_33.peg. Rhea 15904; KEGG R01518; MetaNetX MNXR102547.
- D-Fructose 1,6-bisphosphate + H2O -> D-Fructose 6-phosphate + phosphate in the cytosol. Fructose-Bisphosphatase (EC 3.1.3.11), encoded by 888818.3.795_9.peg. MetaNetX MNXR99465.
- D-Glucose 6-phosphate <-> D-Fructose 6-phosphate in the cytosol. Glucose-6-Phosphate Isomerase (EC 5.3.1.9), encoded by 888818.3.2029_27.peg. MetaNetX MNXR102535.
- D-Glucose 1-phosphate <-> D-Glucose 6-phosphate in the cytosol. Phosphoglucomutase (EC 5.4.2.2, 5.4.2.5, 5.4.2.8), encoded by WP_002917203.1 or HMPREF9391_RS08540. KEGG R08639; MetaNetX MNXR102548.
- H2O + Salicin 6-phosphate -> 2-(Hydroxymethyl)phenol + beta-D-glucose 6-phosphate in the cytosol. Salicin 6 phosphate glucohydrolase (EC 3.2.1.86), encoded by (HMPREF9391_RS01330 or DQM63_RS09575 [WP_002903334.1] or WP_023916817.1 or HMPREF9391_RS01405) or (DQM63_RS09575 [WP_002903334.1] or WP_023916817.1 or HMPREF9391_RS01405 or HMPREF9391_RS01330). MetaNetX MNXR54928.
- Arbutin 6-phosphate + H2O -> D-Glucose 6-phosphate + Hydroquinone in the cytosol. Arbutin 6-phosphate glucohydrolase (EC 3.2.1.86), encoded by HMPREF9391_RS01330 or WP_023916817.1 or DQM63_RS09575 [WP_002903334.1] or HMPREF9391_RS01405. MetaNetX MNXR80352.
- Arbutin 6-phosphate + H2O -> beta-D-glucose 6-phosphate + Hydroquinone in the cytosol. Arbutin 6-phosphate glucohydrolase (EC 3.2.1.86), encoded by (HMPREF9391_RS01405 or WP_023916817.1 or DQM63_RS09575 [WP_002903334.1] or HMPREF9391_RS01330) or (HMPREF9391_RS01330 or WP_023916817.1 or DQM63_RS09575 [WP_002903334.1] or HMPREF9391_RS01405). MetaNetX MNXR79708.
- Acetate + ATP + CoA -> Acetyl-CoA + AMP + Diphosphate in the cytosol. Acetyl Coenzyme A Synthetase (EC 6.2.1.1), no gene assigned. Rhea 23179; KEGG R00235; MetaNetX MNXR95413.
- S-Acetyldihydrolipoamide + CoA <-> Acetyl-CoA + dihydrolipoamide in the cytosol. pyruvate dehydrogenase (dihydrolipoamide) reversible (EC 2.3.1.12), encoded by HMPREF9391_RS08305 or HMPREF9391_RS08415. MetaNetX MNXR55828.
- dihydrolipoamide + NAD+ -> H+ + lipoamide + NADH in the cytosol. pyruvate dehydrogenase (dihydrolipoamide dehydrogenase) (EC 1.8.1.4), encoded by HMPREF9391_RS08410 or HMPREF9391_RS06520. MetaNetX MNXR55548.
- Ethanol + NAD+ <-> Acetaldehyde + H+ + NADH in the cytosol. alcohol dehydrogenase (ethanol) (EC 1.1.1.1, 1.1.1.71), encoded by (HMPREF9391_RS06985 or HMPREF9391_RS03135 or HMPREF9391_RS05180 or DQM63_RS02610 [WP_002901066.1] or HMPREF9391_RS01690) or (DQM63_RS02610 [WP_002901066.1] or HMPREF9391_RS01690 or HMPREF9391_RS05180 or HMPREF9391_RS03135 or HMPREF9391_RS06985). Rhea 25293; KEGG R00754; MetaNetX MNXR95725.
- 6-Phospho-beta-D-glucosyl-(1,4)-D-glucose + H2O -> D-Glucose 6-phosphate + D-glucose in the cytosol. 6-phospho-beta-glucosidase (EC 3.2.1.86), encoded by (HMPREF9391_RS01405 or WP_023916817.1 or DQM63_RS09575 [WP_002903334.1] or HMPREF9391_RS01330) or (WP_023916817.1 or DQM63_RS09575 [WP_002903334.1] or HMPREF9391_RS01405 or HMPREF9391_RS01330). MetaNetX MNXR93692.
- beta D-glucose <-> D-glucose in the cytosol. aldose 1-epimerase (glucose), reversible (EC 5.1.3.3), encoded by DQM63_RS08690 [WP_002899692.1] or HMPREF9391_RS03105. MetaNetX MNXR93728.
- ATP + D-glucose -> ADP + D-Glucose 6-phosphate + H+ in the cytosol. Hexokinase (D-Glucose:ATP) (EC 2.7.1.1, 2.7.1.2), encoded by WP_002917315.1 or HMPREF9391_RS07765. Rhea 17828; KEGG R00299; MetaNetX MNXR100612.
- D-Glycerate 2-phosphate <-> H2O + Phosphoenolpyruvate in the cytosol. Enolase (EC 4.2.1.11), encoded by 888818.3.952_3.peg. Rhea 10167; KEGG R00658; MetaNetX MNXR97932.
- ADP + H+ + Phosphoenolpyruvate -> ATP + Pyruvate in the cytosol. Pyruvate Kinase (EC 2.7.1.40), encoded by 888818.3.988_36.peg. Rhea 18160; KEGG R00200; MetaNetX MNXR103371.
- L-lactate + NAD+ <-> H+ + NADH + Pyruvate in the cytosol. L-Lactate Dehydrogenase (EC 1.1.1.27), no gene assigned. Rhea 23447; KEGG R00703; MetaNetX MNXR101040.
- ATP + phosphate + Pyruvate -> AMP + H+ + Phosphoenolpyruvate + Diphosphate in the cytosol. Pyruvate,phosphate dikinase. (EC 2.7.9.1), encoded by HMPREF9391_RS07585 or WP_002917350.1. MetaNetX MNXR4389.
- ATP + H2O + Pyruvate -> AMP + 2 H+ + Phosphoenolpyruvate + phosphate in the cytosol. phosphoenolpyruvate synthase (EC 2.7.9.2), encoded by WP_002917370.1 or DQM63_RS04940 [WP_002900514.1]. MetaNetX MNXR4414.
- ATP + D-Fructose 1-phosphate -> ADP + D-Fructose 1,6-bisphosphate + H+ in the cytosol. fructose-1-phosphate kinase (EC 2.7.1.56), encoded by ((WP_002917322.1 or HMPREF9391_RS07725) and (HMPREF9391_RS10860 or WP_002916959.1)) or (DQM63_RS04915 [WP_002900518.1] or HMPREF9391_RS07370). MetaNetX MNXR2301.
- ATP + D-Glucose 1-phosphate + H+ -> ADP alpha-D-glucoside(2-) + Diphosphate in the cytosol. glucose-1-phosphate adenylyltransferase (EC 2.7.7.27), encoded by (HMPREF9391_RS06285 or WP_002904142.1) and HMPREF9391_RS06290. MetaNetX MNXR33815.
- ATP + beta D-glucose -> ADP + beta-D-glucose 6-phosphate + H+ in the cytosol. ATPD-glucose 6-phosphotransferase (EC 2.7.1.1), encoded by WP_002917315.1 or HMPREF9391_RS07765. MetaNetX MNXR5673.
- ATP + D-Tagatose 6-phosphate -> ADP + H+ + D-Tagatose 1,6-biphosphate in the cytosol. Phosphofructokinase (EC 2.7.1.11), encoded by ((WP_002916959.1 or HMPREF9391_RS10860) and (WP_002917322.1 or HMPREF9391_RS07725)) or HMPREF9391_RS06665 or (HMPREF9391_RS07370 or DQM63_RS04915 [WP_002900518.1]). MetaNetX MNXR4173.

Genes: HMPREF9391_RS01330, DQM63_RS09575, WP_023916817.1, HMPREF9391_RS01405, HMPREF9391_RS06985, HMPREF9391_RS03135, HMPREF9391_RS05180, DQM63_RS02610, HMPREF9391_RS01690, HMPREF9391_RS06275, 888818.3.952_3.peg, 888818.3.1837_5.peg, 888818.3.795_9.peg, WP_002917322.1, HMPREF9391_RS07725, HMPREF9391_RS10860, WP_002916959.1, DQM63_RS04915, HMPREF9391_RS07370, HMPREF9391_RS03635, WP_002917809.1, DQM63_RS08690, HMPREF9391_RS03105, 888818.3.1071_12.peg, HMPREF9391_RS06285, WP_002904142.1, HMPREF9391_RS06290, WP_002917315.1, HMPREF9391_RS07765, HMPREF9391_RS08305, HMPREF9391_RS08415, HMPREF9391_RS08410, HMPREF9391_RS06520, 888818.3.989_22.peg, HMPREF9391_RS06665, 888818.3.2029_27.peg, 888818.3.1623_30.peg, 888818.3.1145_33.peg, WP_002917203.1, HMPREF9391_RS08540, HMPREF9391_RS07585, WP_002917350.1, WP_002917370.1, DQM63_RS04940, 888818.3.988_36.peg, 888818.3.978_45.peg

Subsystem: Glycolysis/gluconeogenesis